4 hydroxyphenylacetate catabolism in an organism or community that the file does not name
Subsystem of completeGapfilledEcoliModel (Tjmoutinho/CANYUNs), a genome-scale metabolic model of an organism or community that the file does not name. It holds 8 reactions and 9 genes.
The model file names no subsystems; reactions are grouped by the subsystem or pathway that their identifiers have in BiGG, VMH, KEGG or MetaCyc, so a group may be only a fragment of its pathway.

1. 4 hydroxyphenylacetate 3 monooxygenase FADH2 (4HOXPACMOF), EC 1.14.14.9
   4-Hydroxyphenylacetate + FADH2 + O2 → 3-4-Dihydroxyphenylacetate + FAD + H2O  (cytosol)
   Genes: fig_511145_12_peg_2180_b2103_VBIEscCol129921_2180_

2. 3 4 dihydroxyphenylacetate 2 3 dioxygenase (DHPDO), EC 1.13.11.15
   3-4-Dihydroxyphenylacetate + O2 → 2-Hydroxy-5-carboxymethylmuconate-Semialdehyde + H+  (cytosol)
   Genes: fig_511145_12_peg_2174_b2097_VBIEscCol129921_2174_

3. 4 carboxy 2 hydroxymuconate 6 semialdehyde dehydrogenase (CMCMSAD), EC 1.1.1.312, 1.2.1.60
   2-Hydroxy-5-carboxymethylmuconate-Semialdehyde + H2O + NAD+ → 5-Carboxymethyl-2-hydroxymuconate + 2 H+ + NADH  (cytosol)
   Genes: fig_511145_12_peg_2173_b2096_VBIEscCol129921_2173_

4. 5 carboxymethyl 2 hydroxymuconate delta isomerase (CMHMI), EC 5.3.3.10
   5-Carboxymethyl-2-hydroxymuconate → 5-Carboxy-2-oxohept-3-enedioate  (cytosol)
   Genes: fig_511145_12_peg_2175_b2098_VBIEscCol129921_2175_

5. 5 carboxy 2 oxohept 3 enedioate decarboxylation (OPTCCL)
   5-Carboxy-2-oxohept-3-enedioate + H+ → 2-Hydroxyhepta-2-4-dienedioate + CO2  (cytosol)
   Genes: fig_511145_12_peg_1225_b1180_VBIEscCol129921_1225_ or fig_511145_12_peg_2172_b2095_VBIEscCol129921_2172_

6. 2hh24dd hydratase (2HH24DDH)
   2-Hydroxyhepta-2-4-dienedioate + H2O → 4-Hydroxy-2-ketopimelate  (cytosol)
   Genes: fig_511145_12_peg_2176_b2099_VBIEscCol129921_2176_

7. 4h2kpi Lyase (4H2KPILY), EC 4.1.2.52
   4-Hydroxy-2-ketopimelate → Pyruvate + Succinic semialdehyde  (cytosol)
   Genes: fig_511145_12_peg_2177_b2100_VBIEscCol129921_2177_

8. 4 hydroxyphenylacetate 3 monooxygenase nadh (HPA3MO), EC 1.14.14.9
   4-Hydroxyphenylacetate + H+ + NADH + O2 → 3-4-Dihydroxyphenylacetate + H2O + NAD+  (cytosol)
   Genes: fig_511145_12_peg_2180_b2103_VBIEscCol129921_2180_ or fig_511145_12_peg_2181_b2104_VBIEscCol129921_2181_